Pathway: Microbial metabolism in diverse environments - Bordetella holmesii ATCC 51541 (part 2 of 2)
KEGG pathway bho01120
Organism: Bordetella holmesii ATCC 51541 (Prokaryotes > Bacteria > Betaproteobacteria > Bordetella)
Genes are placed on KEGG's reference pathway by orthology. The organism may not use every step.

Further reactions:
  Hydroxymethylbilane <=> Uroporphyrinogen III. Hydroxymethylbilane <=> Uroporphyrinogen III + H2O (R03165, EC 4.2.1.75). Catalysed by uroporphyrinogen-III synthase: D560_3185.
  Uroporphyrinogen III <=> Precorrin 2. 2 S-Adenosyl-L-methionine + Uroporphyrinogen III <=> 2 S-Adenosyl-L-homocysteine + Precorrin 2 (R03194, EC 2.1.1.107). Catalysed by uroporphyrin-III C-methyltransferase / precorrin-2 dehydrogenase / sirohydrochlorin ferrochelatase: cobA (D560_3024); uroporphyrin-III C-methyltransferase: D560_3186.
  Precorrin 2 <=> Sirohydrochlorin. Precorrin 2 + NAD+ <=> Sirohydrochlorin + NADH + H+ (R03947, EC 1.3.1.76). Catalysed by uroporphyrin-III C-methyltransferase / precorrin-2 dehydrogenase / sirohydrochlorin ferrochelatase: cobA.
  Isocitrate <=> Glyoxylate. Isocitrate <=> Succinate + Glyoxylate (R00479, EC 4.1.3.1). Catalysed by isocitrate/methylisocitrate lyase: aceA.
  3-Phospho-D-glycerate <=> 3-Phosphonooxypyruvate. 3-Phospho-D-glycerate + NAD+ <=> 3-Phosphonooxypyruvate + NADH + H+ (R01513, EC 1.1.1.95). Catalysed by D-3-phosphoglycerate dehydrogenase / 2-oxoglutarate reductase: D560_1861, D560_3319, D560_3903.
  D-Ribose 5-phosphate <=> 5-Phospho-alpha-D-ribose 1-diphosphate. ATP + D-Ribose 5-phosphate <=> AMP + 5-Phospho-alpha-D-ribose 1-diphosphate (R01049, EC 2.7.6.1). Catalysed by ribose-phosphate pyrophosphokinase: prs (D560_0442).
  D-Lysine <=> 6-Amino-2-oxohexanoate. D-Lysine + 2-Oxo acid <=> 6-Amino-2-oxohexanoate + D-Amino acid (R02851, EC 2.6.1.21). Catalysed by D-alanine transaminase: D560_1286.
  L-Serine <=> O-Acetyl-L-serine. L-Serine + Acetyl-CoA <=> O-Acetyl-L-serine + CoA (R00586, EC 2.3.1.30). Catalysed by serine O-acetyltransferase: D560_2814.
  L-Serine <=> 5,10-Methylenetetrahydromethanopterin. L-Serine + 5,6,7,8-Tetrahydromethanopterin <=> 5,10-Methylenetetrahydromethanopterin + Glycine + H2O (R09099, EC 2.1.2.1). Catalysed by glycine hydroxymethyltransferase: D560_2040.
  2-Phospho-D-glycerate <=> 3-Phospho-D-glycerate (R01518, EC 5.4.2.11). Catalysed by 2,3-bisphosphoglycerate-dependent phosphoglycerate mutase: gpmA (D560_1147); 2,3-bisphosphoglycerate-dependent phosphoglycerate mutase: D560_3118.
  alpha-D-Glucose 6-phosphate <=> beta-D-Fructose 6-phosphate (R02740, EC 5.3.1.9). Catalysed by glucose-6-phosphate isomerase: D560_0471.
  cis-1,2-Dihydroxy-4-methylcyclohexa-3,5-diene-1-carboxylate <=> 4-Methylcatechol. cis-1,2-Dihydroxy-4-methylcyclohexa-3,5-diene-1-carboxylate + NADP+ <=> 4-Methylcatechol + CO2 + NADPH + H+ (R05293, EC 1.3.1.67). Catalysed by dihydroxycyclohexadiene carboxylate dehydrogenase: D560_1121.
  Homogentisate <=> 4-Maleylacetoacetate. Homogentisate + Oxygen <=> 4-Maleylacetoacetate (R02519, EC 1.13.11.5). Catalysed by homogentisate 1,2-dioxygenase: hmgA (D560_0457).
  4-Maleylacetoacetate <=> 4-Fumarylacetoacetate (R03181, EC 5.2.1.2). Catalysed by maleylacetoacetate isomerase: maiA (D560_2925).
  3-Fumarylpyruvate <=> Fumarate + Pyruvate. 3-Fumarylpyruvate + H2O <=> Fumarate + Pyruvate (R01085, EC 3.7.1.20). Catalysed by fumarylpyruvate hydrolase: D560_3189, D560_3321.
  4-Hydroxybenzoate <=> Phenol. 4-Hydroxybenzoate <=> Phenol + CO2 (R01238, EC 4.1.1.61). Catalysed by flavin prenyltransferase: D560_1102.
  Formate <=> CO2. Formate + NAD+ <=> H+ + CO2 + NADH (R00519, EC 1.17.1.9). Catalysed by formate dehydrogenase major subunit: D560_1712, D560_1713, D560_2877; formate dehydrogenase iron-sulfur subunit: fdxH (D560_1714), D560_2880; formate dehydrogenase subunit delta: D560_2875; formate dehydrogenase subunit gamma: D560_1715, D560_2881.
  Benzoyl-CoA <=> 2,3-Epoxy-2,3-dihydrobenzoyl-CoA. Benzoyl-CoA + NADPH + H+ + Oxygen <=> 2,3-Epoxy-2,3-dihydrobenzoyl-CoA + NADP+ + H2O (R09555, EC 1.14.13.208). Catalysed by benzoyl-CoA 2,3-epoxidase subunit A: boxA (D560_2022); benzoyl-CoA 2,3-epoxidase subunit B: boxB (D560_2021).
  4-Hydroxybenzoate <=> 4-Hydroxybenzoyl-CoA. 4-Hydroxybenzoyl-CoA + H2O <=> 4-Hydroxybenzoate + CoA (R01301, EC 3.1.2.23). Catalysed by 4-hydroxybenzoyl-CoA thioesterase: D560_1956.
  Benzoate <=> Benzoyl-CoA. ATP + Benzoate + CoA <=> AMP + Diphosphate + Benzoyl-CoA (R01422, EC 6.2.1.25). Catalysed by benzoate-CoA ligase: bclA (D560_2016).
  2,3-Dihydroxytoluene <=> 2-Hydroxy-6-keto-2,4-heptadienoate. 2,3-Dihydroxytoluene + Oxygen <=> 2-Hydroxy-6-keto-2,4-heptadienoate (R04089, EC 1.13.11.2). Catalysed by catechol 2,3-dioxygenase: D560_0155.
  S-(Hydroxymethyl)glutathione <=> S-Formylglutathione. S-(Hydroxymethyl)glutathione + NAD+ <=> S-Formylglutathione + NADH + H+ (R06983, EC 1.1.1.284). Catalysed by S-(hydroxymethyl)glutathione dehydrogenase / alcohol dehydrogenase: D560_1594.
  S-Formylglutathione <=> Formate. S-Formylglutathione + H2O <=> Formate + Glutathione (R00527, EC 3.1.2.12). Catalysed by S-formylglutathione hydrolase: fghA (D560_1595).
  Toluene <=> 3-Cresol. Toluene + Oxygen + NADPH + H+ <=> 3-Cresol + NADP+ + H2O (R03562, EC 1.14.13.-). Catalysed by toluene monooxygenase system protein A: tmoA; toluene monooxygenase system protein B: D560_1530; toluene monooxygenase system ferredoxin subunit: D560_1527; toluene monooxygenase system protein D: D560_1529; toluene monooxygenase system protein E: touE.
  Toluene <=> 4-Cresol. Toluene + NADH + H+ + Oxygen <=> 4-Cresol + NAD+ + H2O (R05666, EC 1.14.13.236). Catalysed by toluene monooxygenase system protein A: tmoA; toluene monooxygenase system protein B: D560_1530; toluene monooxygenase system ferredoxin subunit: D560_1527; toluene monooxygenase system protein D: D560_1529; toluene monooxygenase system protein E: touE.
  D-Gluconic acid <=> 2-Keto-D-gluconic acid. D-Gluconic acid + FAD <=> 2-Keto-D-gluconic acid + FADH2 (R01741, EC 1.1.99.3). Catalysed by gluconate 2-dehydrogenase alpha chain: D560_2709; gluconate 2-dehydrogenase gamma chain: D560_2710.
  L-Aspartate 4-semialdehyde <=> (2S,4S)-4-Hydroxy-2,3,4,5-tetrahydrodipicolinate. L-Aspartate 4-semialdehyde + Pyruvate <=> (2S,4S)-4-Hydroxy-2,3,4,5-tetrahydrodipicolinate + H2O (R10147, EC 4.3.3.7). Catalysed by 4-hydroxy-tetrahydrodipicolinate synthase: dapA (D560_0101), D560_1088, D560_1314.
  Ectoine <=> 5-Hydroxyectoine. Ectoine + 2-Oxoglutarate + Oxygen <=> 5-Hydroxyectoine + Succinate + CO2 (R08050, EC 1.14.11.55). Catalysed by ectoine hydroxylase: thpD (D560_0723).
  3-Hydroxypimeloyl-CoA <=> 3-Oxopimeloyl-CoA. 3-Hydroxypimeloyl-CoA + NAD+ <=> 3-Oxopimeloyl-CoA + NADH + H+ (R05305, EC 1.1.1.35). Catalysed by 3-hydroxyacyl-CoA dehydrogenase / enoyl-CoA hydratase / 3-hydroxybutyryl-CoA epimerase: D560_2810; 3-hydroxyacyl-CoA dehydrogenase: D560_2808.
  3-Oxopimeloyl-CoA <=> Glutaryl-CoA. 3-Oxopimeloyl-CoA + CoA <=> Glutaryl-CoA + Acetyl-CoA (R05586, EC 2.3.1.16). Catalysed by acetyl-CoA acyltransferase: D560_2807.
  Urate <=> 5-Hydroxyisourate. Urate + NADH + H+ + Oxygen <=> 5-Hydroxyisourate + NAD+ + H2O (R09514, EC 1.14.13.113). Catalysed by FAD-dependent urate hydroxylase: D560_3852.
  Acrylic acid <=> Acrylamide. Acrylic acid + Ammonia <=> Acrylamide + H2O (R05551, EC 3.5.1.4). Catalysed by amidase: D560_0167, D560_1654.
  3-Oxoadipate <=> 2-Maleylacetate. 3-Oxoadipate + NAD+ <=> 2-Maleylacetate + NADH + H+ (R02988, EC 1.3.1.32). Catalysed by maleylacetate reductase: tfdF (D560_0365).
  3-Oxoadipate <=> 2-Maleylacetate. 3-Oxoadipate + NADP+ <=> 2-Maleylacetate + NADPH + H+ (R02989, EC 1.3.1.32). Catalysed by maleylacetate reductase: tfdF.
  3-Oxoadipate <=> 3-Oxoadipyl-CoA. Succinyl-CoA + 3-Oxoadipate <=> Succinate + 3-Oxoadipyl-CoA (R02990, EC 2.8.3.6). Catalysed by 3-oxoadipate CoA-transferase, beta subunit: D560_1076.
  Anthranilate <=> Anthraniloyl-CoA. ATP + Anthranilate + CoA <=> AMP + Diphosphate + Anthraniloyl-CoA (R00982, EC 6.2.1.32). Catalysed by 2-aminobenzoate-CoA ligase: D560_1955.
  Anthraniloyl-CoA <=> 2-Amino-5-oxocyclohex-1-enecarbonyl-CoA. Anthraniloyl-CoA + Oxygen + 2 NADH + 2 H+ <=> 2-Amino-5-oxocyclohex-1-enecarbonyl-CoA + H2O + 2 NAD+ (R03998, EC 1.14.13.40). Catalysed by anthraniloyl-CoA monooxygenase: D560_1950.
  Anthraniloyl-CoA <=> 2-Amino-5-oxocyclohex-1-enecarbonyl-CoA. Anthraniloyl-CoA + Oxygen + 2 NADPH + 2 H+ <=> 2-Amino-5-oxocyclohex-1-enecarbonyl-CoA + H2O + 2 NADP+ (R03999, EC 1.14.13.40). Catalysed by anthraniloyl-CoA monooxygenase: D560_1950.
  Thiosulfate <=> Sulfite. Thiosulfate + Cyanide ion <=> Sulfite + Thiocyanate (R01931, EC 2.8.1.1). Catalysed by thiosulfate/3-mercaptopyruvate sulfurtransferase: D560_2582.
  Parapyruvate <=> Pyruvate. Parapyruvate <=> 2 Pyruvate (R00008, EC 4.1.3.17). Catalysed by 4-hydroxy-4-methyl-2-oxoglutarate aldolase: ligK (D560_0869).
  D-Glucose 1-phosphate <=> UDP-glucose. UTP + D-Glucose 1-phosphate <=> Diphosphate + UDP-glucose (R00289, EC 2.7.7.9). Catalysed by UTP--glucose-1-phosphate uridylyltransferase: galU (D560_0295).
  UDP-glucose <=> UDP-glucuronate. UDP-glucose + H2O + 2 NAD+ <=> UDP-glucuronate + 2 NADH + 2 H+ (R00286, EC 1.1.1.22). Catalysed by UDPglucose 6-dehydrogenase: D560_1625.
  4-Carboxy-4-hydroxy-2-oxoadipate <=> Pyruvate + Oxaloacetate. 4-Carboxy-4-hydroxy-2-oxoadipate <=> Oxaloacetate + Pyruvate (R00350, EC 4.1.3.17). Catalysed by 4-hydroxy-4-methyl-2-oxoglutarate aldolase: ligK.
  O-Phospho-L-serine <=> L-Serine. O-Phospho-L-serine + H2O <=> L-Serine + Orthophosphate (R00582, EC 3.1.3.3). Catalysed by phosphoserine phosphatase: D560_0606, D560_2233.
  Ethanol <=> Acetaldehyde. Ethanol + NADP+ <=> Acetaldehyde + NADPH + H+ (R00746, EC 1.1.1.2). Catalysed by alcohol dehydrogenase (NADP+): D560_0343.
  Ethanol <=> Acetaldehyde. Ethanol + NAD+ <=> Acetaldehyde + NADH + H+ (R00754, EC 1.1.1.1). Catalysed by alcohol dehydrogenase: D560_3957; S-(hydroxymethyl)glutathione dehydrogenase / alcohol dehydrogenase: D560_1594.
  D-Fructose 1-phosphate <=> Glycerone phosphate. D-Fructose 1-phosphate <=> Glycerone phosphate + D-Glyceraldehyde (R02568, EC 4.1.2.13). Catalysed by fructose-bisphosphate aldolase, class II: fba.
  D-Glucose 1-phosphate <=> alpha-D-Glucose 6-phosphate (R00959, EC 5.4.2.2). Catalysed by phosphomannomutase / phosphoglucomutase: D560_0469.
  Benzoyl phosphate <=> Benzoate. Benzoyl phosphate + H2O <=> Benzoate + Orthophosphate (R01421, EC 3.6.1.7). Catalysed by acylphosphatase: D560_1651.
  Pyridoxamine <=> Pyridoxal. Pyridoxamine + H2O + Oxygen <=> Pyridoxal + Ammonia + Hydrogen peroxide (R01710, EC 1.4.3.5). Catalysed by pyridoxamine 5'-phosphate oxidase: pdxH (D560_0994).
  Pyridoxine <=> Pyridoxal. Pyridoxine + Oxygen <=> Pyridoxal + Hydrogen peroxide (R01711, EC 1.4.3.5). Catalysed by pyridoxamine 5'-phosphate oxidase: pdxH.
  L-Homoserine <=> O-Phospho-L-homoserine. ATP + L-Homoserine <=> ADP + O-Phospho-L-homoserine (R01771, EC 2.7.1.39). Catalysed by homoserine kinase type II: thrB (D560_3206).
  O-Phospho-L-homoserine <=> L-Threonine. O-Phospho-L-homoserine + H2O <=> L-Threonine + Orthophosphate (R01466, EC 4.2.3.1). Catalysed by threonine synthase: thrC (D560_2610).
  L-Threonine <=> Glycine. L-Threonine <=> Glycine + Acetaldehyde (R00751, EC 4.1.2.48). Catalysed by threonine aldolase: D560_2350.
  L-Homoserine <=> L-Aspartate 4-semialdehyde. L-Homoserine + NAD+ <=> L-Aspartate 4-semialdehyde + NADH + H+ (R01773, EC 1.1.1.3). Catalysed by homoserine dehydrogenase: D560_2609.
  L-Homoserine <=> L-Aspartate 4-semialdehyde. L-Homoserine + NADP+ <=> L-Aspartate 4-semialdehyde + NADPH + H+ (R01775, EC 1.1.1.3). Catalysed by homoserine dehydrogenase: D560_2609.
  L-Homoserine <=> O-Succinyl-L-homoserine. Succinyl-CoA + L-Homoserine <=> CoA + O-Succinyl-L-homoserine (R01777, EC 2.3.1.46). Catalysed by homoserine O-acetyltransferase/O-succinyltransferase: metX (D560_1790).
  (S)-Lactate <=> Pyruvate. (S)-Lactate + NAD+ <=> Pyruvate + NADH + H+ (R00703, EC 1.1.1.27). Catalysed by L-lactate dehydrogenase: ldh (D560_1807).
  2,4-Diketo-3-deoxy-L-fuconate <=> (S)-Lactate. 2,4-Diketo-3-deoxy-L-fuconate + H2O <=> (S)-Lactate + Pyruvate (R10691, EC 3.7.1.26). Catalysed by 2,4-didehydro-3-deoxy-L-rhamnonate hydrolase: D560_0409.
  N-Succinyl-LL-2,6-diaminoheptanedioate <=> LL-2,6-Diaminoheptanedioate. N-Succinyl-LL-2,6-diaminoheptanedioate + H2O <=> Succinate + LL-2,6-Diaminoheptanedioate (R02734, EC 3.5.1.18). Catalysed by succinyl-diaminopimelate desuccinylase: dapE (D560_3286).
  LL-2,6-Diaminoheptanedioate <=> meso-2,6-Diaminoheptanedioate (R02735, EC 5.1.1.7). Catalysed by diaminopimelate epimerase: dapF (D560_1265).
  meso-2,6-Diaminoheptanedioate <=> L-Lysine. meso-2,6-Diaminoheptanedioate <=> L-Lysine + CO2 (R00451, EC 4.1.1.20). Catalysed by diaminopimelate decarboxylase: lysA (D560_1467).
  2-Carboxy-2,5-dihydro-5-oxofuran-2-acetate <=> 2-Oxo-2,3-dihydrofuran-5-acetate. 2-Carboxy-2,5-dihydro-5-oxofuran-2-acetate <=> 2-Oxo-2,3-dihydrofuran-5-acetate + CO2 (R03470, EC 4.1.1.44). Catalysed by 4-carboxymuconolactone decarboxylase: D560_0541, D560_1669, D560_3708, D560_3894.
  3-Hydroxy-3-(4-methylpent-3-en-1-yl)glutaryl-CoA <=> 7-Methyl-3-oxo-6-octenoyl-CoA. 3-Hydroxy-3-(4-methylpent-3-en-1-yl)glutaryl-CoA <=> 7-Methyl-3-oxo-6-octenoyl-CoA + Acetate (R08090, EC 4.1.3.4). Catalysed by hydroxymethylglutaryl-CoA lyase: D560_0411, D560_1194.
  7-Methyl-3-oxo-6-octenoyl-CoA <=> 5-Methylhex-4-enoyl-CoA + Acetyl-CoA. 7-Methyl-3-oxo-6-octenoyl-CoA + CoA <=> 5-Methylhex-4-enoyl-CoA + Acetyl-CoA (R08091, EC 2.3.1.16). Catalysed by acetyl-CoA acyltransferase: D560_2807.
  (2E)-5-Methylhexa-2,4-dienoyl-CoA <=> 3-Hydroxy-5-methylhex-4-enoyl-CoA. (2E)-5-Methylhexa-2,4-dienoyl-CoA + H2O <=> 3-Hydroxy-5-methylhex-4-enoyl-CoA (R08093, EC 4.2.1.17). Catalysed by enoyl-CoA hydratase: D560_1742; 3-hydroxyacyl-CoA dehydrogenase / enoyl-CoA hydratase / 3-hydroxybutyryl-CoA epimerase: D560_2810.
  3-Hydroxy-5-methylhex-4-enoyl-CoA <=> 5-Methyl-3-oxo-4-hexenoyl-CoA. 3-Hydroxy-5-methylhex-4-enoyl-CoA + NAD+ <=> 5-Methyl-3-oxo-4-hexenoyl-CoA + NADH + H+ (R08094, EC 1.1.1.35). Catalysed by 3-hydroxyacyl-CoA dehydrogenase / enoyl-CoA hydratase / 3-hydroxybutyryl-CoA epimerase: D560_2810.
  5-Methyl-3-oxo-4-hexenoyl-CoA <=> 3-Methylcrotonyl-CoA. 5-Methyl-3-oxo-4-hexenoyl-CoA + CoA <=> 3-Methylcrotonyl-CoA + Acetyl-CoA (R08095, EC 2.3.1.16). Catalysed by acetyl-CoA acyltransferase: D560_2807.
  (S)-Mandelate <=> (R)-Mandelate (R03791, EC 5.1.2.2). Catalysed by mandelate racemase: mdlA (D560_0952).
  (S)-4-Hydroxymandelate <=> 4-Hydroxyphenylglyoxylate. (S)-4-Hydroxymandelate + Acceptor <=> 4-Hydroxyphenylglyoxylate + Reduced acceptor (R04160, EC 1.1.99.31). Catalysed by (S)-mandelate dehydrogenase: mdlB (D560_0958).
  (S)-4-Hydroxymandelate <=> (R)-4-Hydroxymandelate (R04161, EC 5.1.2.2). Catalysed by mandelate racemase: mdlA.
  2-Chloromaleylacetate <=> 2-Maleylacetate. 2-Chloromaleylacetate + NADH <=> 2-Maleylacetate + NAD+ + Cl- (R05355, EC 1.3.1.32). Catalysed by maleylacetate reductase: tfdF.
  O-Phospho-L-serine <=> 3-Phosphonooxypyruvate. O-Phospho-L-serine + 2-Oxoglutarate <=> 3-Phosphonooxypyruvate + L-Glutamate (R04173, EC 2.6.1.52). Catalysed by phosphoserine aminotransferase: serC (D560_2481).
  2,3,4,5-Tetrahydrodipicolinate <=> (2S,4S)-4-Hydroxy-2,3,4,5-tetrahydrodipicolinate. 2,3,4,5-Tetrahydrodipicolinate + NAD+ + H2O <=> (2S,4S)-4-Hydroxy-2,3,4,5-tetrahydrodipicolinate + NADH + H+ (R04198, EC 1.17.1.8). Catalysed by 4-hydroxy-tetrahydrodipicolinate reductase: dapB (D560_0244).
  2,3,4,5-Tetrahydrodipicolinate <=> (2S,4S)-4-Hydroxy-2,3,4,5-tetrahydrodipicolinate. 2,3,4,5-Tetrahydrodipicolinate + NADP+ + H2O <=> (2S,4S)-4-Hydroxy-2,3,4,5-tetrahydrodipicolinate + NADPH + H+ (R04199, EC 1.17.1.8). Catalysed by 4-hydroxy-tetrahydrodipicolinate reductase: dapB.
  3-Chloro-cis,cis-muconate <=> Protoanemonin. 3-Chloro-cis,cis-muconate <=> Protoanemonin + Hydrochloric acid + CO2 (R05390, EC 5.5.1.1). Catalysed by muconate cycloisomerase: catB.
  Protoanemonin <=> cis-Acetylacrylate. Protoanemonin + H2O <=> cis-Acetylacrylate (R05510, EC 3.1.1.45). Catalysed by carboxymethylenebutenolidase: D560_0746, D560_2890.
  2-Pyrone-4,6-dicarboxylate <=> (1E)-4-Oxobut-1-ene-1,2,4-tricarboxylate. 2-Pyrone-4,6-dicarboxylate + H2O <=> (1E)-4-Oxobut-1-ene-1,2,4-tricarboxylate (R04277, EC 3.1.1.57). Catalysed by 2-pyrone-4,6-dicarboxylate lactonase: D560_0873, D560_3710.
  2-Bromomaleylacetate <=> 2-Maleylacetate. 2-Bromomaleylacetate + NADH + H+ <=> 2-Maleylacetate + NAD+ + Bromide (R07781, EC 1.3.1.32). Catalysed by maleylacetate reductase: tfdF.
  2,3,4,5-Tetrahydrodipicolinate <=> N-Succinyl-2-L-amino-6-oxoheptanedioate. Succinyl-CoA + 2,3,4,5-Tetrahydrodipicolinate + H2O <=> CoA + N-Succinyl-2-L-amino-6-oxoheptanedioate (R04365, EC 2.3.1.117). Catalysed by 2,3,4,5-tetrahydropyridine-2,6-dicarboxylate N-succinyltransferase: dapD (D560_3287).
  N-Succinyl-LL-2,6-diaminoheptanedioate <=> N-Succinyl-2-L-amino-6-oxoheptanedioate. N-Succinyl-LL-2,6-diaminoheptanedioate + 2-Oxoglutarate <=> N-Succinyl-2-L-amino-6-oxoheptanedioate + L-Glutamate (R04475, EC 2.6.1.17). Catalysed by acetylornithine/N-succinyldiaminopimelate aminotransferase: D560_1497, argD (D560_2689); N-succinyldiaminopimelate aminotransferase: dapC (D560_3288).
  4-Carboxy-4-hydroxy-2-oxoadipate <=> (1E,3E)-4-Hydroxybuta-1,3-diene-1,2,4-tricarboxylate. 4-Carboxy-4-hydroxy-2-oxoadipate <=> (1E)-4-Oxobut-1-ene-1,2,4-tricarboxylate + H2O (R04478, EC 4.2.1.83). Catalysed by 4-oxalmesaconate hydratase: ligJ (D560_0870).
  (1E,3E)-4-Hydroxybuta-1,3-diene-1,2,4-tricarboxylate <=> (1E)-4-Oxobut-1-ene-1,2,4-tricarboxylate. (1E)-4-Oxobut-1-ene-1,2,4-tricarboxylate <=> (1E,3E)-4-Hydroxybuta-1,3-diene-1,2,4-tricarboxylate (R07839, EC 5.3.2.8). Catalysed by 4-oxalomesaconate tautomerase: D560_0871.
  cis-4-Carboxymethylenebut-2-en-4-olide <=> 2-Maleylacetate. cis-4-Carboxymethylenebut-2-en-4-olide + H2O <=> 2-Maleylacetate (R03893, EC 3.1.1.45). Catalysed by carboxymethylenebutenolidase: D560_0746, D560_2890.
  3-Sulfocatechol <=> 2-Hydroxymuconate. 3-Sulfocatechol + Oxygen + H2O <=> 2-Hydroxymuconate + Sulfite (R07795, EC 1.13.11.2). Catalysed by catechol 2,3-dioxygenase: D560_0155.
  Chloroacetaldehyde <=> Chloroacetic acid. Chloroacetaldehyde + NAD+ + H2O <=> Chloroacetic acid + NADH + H+ (R05286, EC 1.2.1.3). Catalysed by aldehyde dehydrogenase (NAD+): D560_1345, D560_3817.
  4-Methylmuconolactone <=> 3-Methyl-cis,cis-hexadienedioate (R05300, EC 5.5.1.1). Catalysed by muconate cycloisomerase: catB.
  trans-3-Chloro-2-propene-1-ol <=> trans-3-Chloroallyl aldehyde. trans-3-Chloro-2-propene-1-ol + NAD+ <=> trans-3-Chloroallyl aldehyde + NADH + H+ (R05233, EC 1.1.1.1). Catalysed by alcohol dehydrogenase: D560_3957; S-(hydroxymethyl)glutathione dehydrogenase / alcohol dehydrogenase: D560_1594.
  trans-3-Chloroallyl aldehyde <=> trans-3-Chloroacrylic acid. trans-3-Chloroallyl aldehyde + H2O <=> trans-3-Chloroacrylic acid + 2 H+ (R05237, EC 1.2.1.3). Catalysed by aldehyde dehydrogenase (NAD+): D560_1345, D560_3817.
  cis-3-Chloro-2-propene-1-ol <=> cis-3-Chloroallyl aldehyde. cis-3-Chloro-2-propene-1-ol + NAD+ <=> cis-3-Chloroallyl aldehyde + NADH + H+ (R05234, EC 1.1.1.1). Catalysed by alcohol dehydrogenase: D560_3957; S-(hydroxymethyl)glutathione dehydrogenase / alcohol dehydrogenase: D560_1594.
  cis-3-Chloroallyl aldehyde <=> cis-3-Chloroacrylic acid. cis-3-Chloroallyl aldehyde + H2O <=> cis-3-Chloroacrylic acid + 2 H+ (R05238, EC 1.2.1.3). Catalysed by aldehyde dehydrogenase (NAD+): D560_1345, D560_3817.
  3-Vinylcatechol <=> 2-Hydroxy-6-oxoocta-2,4,7-trienoate. 3-Vinylcatechol + Oxygen <=> 2-Hydroxy-6-oxoocta-2,4,7-trienoate (R05404, EC 1.13.11.2). Catalysed by catechol 2,3-dioxygenase: D560_0155.
  Benzoylacetyl-CoA <=> Benzoyl-CoA. Benzoylacetyl-CoA + CoA <=> Benzoyl-CoA + Acetyl-CoA (R05506, EC 2.3.1.16). Catalysed by acetyl-CoA acyltransferase: D560_2807.
  3-(3-Hydroxyphenyl)propanoic acid <=> 3-(2,3-Dihydroxyphenyl)propanoate. 3-(3-Hydroxyphenyl)propanoic acid + Oxygen + NADH + H+ <=> 3-(2,3-Dihydroxyphenyl)propanoate + H2O + NAD+ (R06786, EC 1.14.13.127). Catalysed by 3-(3-hydroxy-phenyl)propionate hydroxylase: D560_1693.
  Phenylpropanoate <=> cis-3-(Carboxy-ethyl)-3,5-cyclo-hexadiene-1,2-diol. Phenylpropanoate + Oxygen + NADH + H+ <=> cis-3-(Carboxy-ethyl)-3,5-cyclo-hexadiene-1,2-diol + NAD+ (R06782, EC 1.14.12.19). Catalysed by 3-phenylpropionate/trans-cinnamate dioxygenase ferredoxin reductase component: D560_1526, thcD.
  4-Chlorocatechol <=> 3-Chloro-cis,cis-muconate. 4-Chlorocatechol + Oxygen <=> 3-Chloro-cis,cis-muconate (R04258, EC 1.13.11.1). Catalysed by catechol 1,2-dioxygenase: catA.
  4-Chlorocatechol <=> 5-Chloro-2-hydroxymuconic semialdehyde. 4-Chlorocatechol + Oxygen <=> 5-Chloro-2-hydroxymuconic semialdehyde (R05406, EC 1.13.11.2). Catalysed by catechol 2,3-dioxygenase: D560_0155.
  cis-2-Chloro-4-carboxymethylenebut-2-en-1,4-olide <=> 2-Chloromaleylacetate. cis-2-Chloro-4-carboxymethylenebut-2-en-1,4-olide + H2O <=> 2-Chloromaleylacetate (R05511, EC 3.1.1.45). Catalysed by carboxymethylenebutenolidase: D560_0746, D560_2890.
  trans-4-Carboxymethylenebut-2-en-4-olide <=> 2-Maleylacetate. trans-4-Carboxymethylenebut-2-en-4-olide + H2O <=> 2-Maleylacetate (R06838, EC 3.1.1.45). Catalysed by carboxymethylenebutenolidase: D560_0746, D560_2890.
  1-Carboxybiuret <=> Urea-1,3-dicarboxylate. 1-Carboxybiuret + H2O <=> Urea-1,3-dicarboxylate + Ammonia (R12333, EC 3.5.1.131). Catalysed by 1-carboxybiuret hydrolase: D560_0088.
  Urea-1-carboxylate <=> CO2. Urea-1-carboxylate + H2O <=> 2 CO2 + 2 Ammonia (R00005, EC 3.5.1.54). Catalysed by allophanate hydrolase: atzF (D560_2863).
  2,5-Dichloro-carboxymethylenebut-2-en-4-olide <=> 2,5-Dichloro-4-oxohex-2-enedioate. 2,5-Dichloro-carboxymethylenebut-2-en-4-olide + H2O <=> 2,5-Dichloro-4-oxohex-2-enedioate (R06835, EC 3.1.1.45). Catalysed by carboxymethylenebutenolidase: D560_0746, D560_2890.
  2,5-Dichloro-4-oxohex-2-enedioate <=> 2-Chloro-3-oxoadipate. 2,5-Dichloro-4-oxohex-2-enedioate + 2 NADH + 2 H+ <=> 2-Chloro-3-oxoadipate + Hydrochloric acid + 2 NAD+ (R06848, EC 1.3.1.32). Catalysed by maleylacetate reductase: tfdF.
  4-Hydroxyphenacyl alcohol <=> 4-Hydroxybenzoate. 4-Hydroxyphenacyl alcohol + Oxygen <=> 4-Hydroxybenzoate + Formate (R01305, EC 1.13.11.41). Catalysed by 2,4'-dihydroxyacetophenone dioxygenase: D560_0973.
  1-Hydroxymethylnaphthalene <=> 1-Naphthaldehyde. 1-Hydroxymethylnaphthalene + NAD+ <=> 1-Naphthaldehyde + NADH + H+ (R06917, EC 1.1.1.1). Catalysed by alcohol dehydrogenase: D560_3957; S-(hydroxymethyl)glutathione dehydrogenase / alcohol dehydrogenase: D560_1594.
  (2-Naphthyl)methanol <=> 2-Naphthaldehyde. (2-Naphthyl)methanol + NAD+ <=> 2-Naphthaldehyde + NADH + H+ (R06927, EC 1.1.1.1). Catalysed by alcohol dehydrogenase: D560_3957; S-(hydroxymethyl)glutathione dehydrogenase / alcohol dehydrogenase: D560_1594.
  2-Phenylacetamide <=> Phenylacetic acid. 2-Phenylacetamide + H2O <=> Phenylacetic acid + Ammonia (R02540, EC 3.5.1.4). Catalysed by amidase: D560_0167, D560_1654.
  (S)-Mandelate <=> alpha-Oxo-benzeneacetic acid. (S)-Mandelate + FMN <=> alpha-Oxo-benzeneacetic acid + Reduced FMN (R07664, EC 1.1.99.31). Catalysed by (S)-mandelate dehydrogenase: mdlB.
  Benzamide <=> Benzoate. Benzamide + H2O <=> Benzoate + Ammonia (R05590, EC 3.5.1.4). Catalysed by amidase: D560_0167, D560_1654.
  3-Fluorocatechol <=> 2-Fluoro-cis,cis-muconate. 3-Fluorocatechol + Oxygen <=> 2-Fluoro-cis,cis-muconate (R08114, EC 1.13.11.1). Catalysed by catechol 1,2-dioxygenase: catA.
  5-Fluoromuconolactone <=> 2-Maleylacetate. 5-Fluoromuconolactone + H2O <=> 2-Maleylacetate + Hydrofluoric acid (R08120, EC 3.1.1.45). Catalysed by carboxymethylenebutenolidase: D560_0746, D560_2890.
  4-Fluorocatechol <=> 3-Fluoro-cis,cis-muconate. 4-Fluorocatechol + Oxygen <=> 3-Fluoro-cis,cis-muconate (R08115, EC 1.13.11.1). Catalysed by catechol 1,2-dioxygenase: catA.
  3-Fluoro-cis,cis-muconate <=> 4-Fluoromuconolactone (R08116, EC 5.5.1.1). Catalysed by muconate cycloisomerase: catB.
  4-Fluoromuconolactone <=> 2-Maleylacetate. 4-Fluoromuconolactone + H2O <=> 2-Maleylacetate + Hydrofluoric acid (R08121, EC 3.1.1.45). Catalysed by carboxymethylenebutenolidase: D560_0746, D560_2890.
  3-Fluorocyclohexadiene-cis,cis-1,2-diol-1-carboxylate <=> 3-Fluorocatechol. 3-Fluorocyclohexadiene-cis,cis-1,2-diol-1-carboxylate + NAD+ <=> 3-Fluorocatechol + NADH + CO2 + H+ (R08111, EC 1.3.1.25). Catalysed by dihydroxycyclohexadiene carboxylate dehydrogenase: D560_1121.
  5-Fluorocyclohexadiene-cis,cis-1,2-diol-1-carboxylate <=> 4-Fluorocatechol. 5-Fluorocyclohexadiene-cis,cis-1,2-diol-1-carboxylate + NAD+ <=> 4-Fluorocatechol + NADH + CO2 + H+ (R08112, EC 1.3.1.25). Catalysed by dihydroxycyclohexadiene carboxylate dehydrogenase: D560_1121.
  4-Fluorocyclohexadiene-cis,cis-1,2-diol-1-carboxylate <=> 4-Fluorocatechol. 4-Fluorocyclohexadiene-cis,cis-1,2-diol-1-carboxylate + NAD+ <=> 4-Fluorocatechol + NADH + CO2 + H+ (R08113, EC 1.3.1.25). Catalysed by dihydroxycyclohexadiene carboxylate dehydrogenase: D560_1121.
  Tetrachlorocatechol <=> Tetrachloro-cis,cis-muconate. Tetrachlorocatechol + Oxygen <=> Tetrachloro-cis,cis-muconate (R09134, EC 1.13.11.1). Catalysed by catechol 1,2-dioxygenase: catA.
  2,3,5-Trichlorodienelactone <=> 2,3,5-Trichloromaleylacetate. 2,3,5-Trichlorodienelactone + H2O <=> 2,3,5-Trichloromaleylacetate (R09136, EC 3.1.1.45). Catalysed by carboxymethylenebutenolidase: D560_0746, D560_2890.
  2,3,5-Trichloromaleylacetate <=> 2,4-Dichloro-3-oxoadipate. 2,3,5-Trichloromaleylacetate + 2 NADH + 2 H+ <=> 2,4-Dichloro-3-oxoadipate + 2 NAD+ + Hydrochloric acid (R09137, EC 1.3.1.32). Catalysed by maleylacetate reductase: tfdF.
  2,3,5-Trichloromaleylacetate <=> 2,4-Dichloro-3-oxoadipate. 2,3,5-Trichloromaleylacetate + 2 NADPH + 2 H+ <=> 2,4-Dichloro-3-oxoadipate + 2 NADP+ + Hydrochloric acid (R09138, EC 1.3.1.32). Catalysed by maleylacetate reductase: tfdF.
  3-Chloro-2-methyldienelactone <=> 3-Chloro-2-methylmaleylacetate. 3-Chloro-2-methyldienelactone + H2O <=> 3-Chloro-2-methylmaleylacetate (R09220, EC 3.1.1.45). Catalysed by carboxymethylenebutenolidase: D560_0746, D560_2890.
  2-Chloro-5-methyl-cis-dienelactone <=> 2-Chloro-5-methylmaleylacetate. 2-Chloro-5-methyl-cis-dienelactone + H2O <=> 2-Chloro-5-methylmaleylacetate (R09222, EC 3.1.1.45). Catalysed by carboxymethylenebutenolidase: D560_0746, D560_2890.
  2-Chloro-5-methylmaleylacetate <=> 5-Methylmaleylacetate. 2-Chloro-5-methylmaleylacetate + NADH + H+ <=> 5-Methylmaleylacetate + NAD+ + Hydrochloric acid (R09223, EC 1.3.1.32). Catalysed by maleylacetate reductase: tfdF.
  5-Methylmaleylacetate <=> 2-Methyl-3-oxoadipate. 5-Methylmaleylacetate + NADH + H+ <=> 2-Methyl-3-oxoadipate + NAD+ (R09224, EC 1.3.1.32). Catalysed by maleylacetate reductase: tfdF.
  Methanesulfonic acid <=> Sulfite. Methanesulfonic acid + NADH + H+ + Oxygen <=> Formaldehyde + NAD+ + Sulfite + H2O (R09513, EC 1.14.13.111). Catalysed by toluene monooxygenase system ferredoxin subunit: D560_1527.
  3,4-Didehydroadipyl-CoA semialdehyde <=> 3,4-Didehydroadipyl-CoA. 3,4-Didehydroadipyl-CoA semialdehyde + NADP+ + H2O <=> 3,4-Didehydroadipyl-CoA + NADPH + H+ (R09554, EC 1.2.1.77). Catalysed by 3,4-dehydroadipyl-CoA semialdehyde dehydrogenase: boxD (D560_2017).
  Methanesulfonic acid <=> Sulfite. Methanesulfonic acid + Reduced FMN + Oxygen <=> FMN + Sulfite + H2O + Formaldehyde (R10206, EC 1.14.14.34, 1.14.14.5). Catalysed by alkanesulfonate monooxygenase: D560_0928.
  2-Aminoethylphosphonate <=> Phosphonoacetaldehyde. 2-Aminoethylphosphonate + Oxygen + H2O <=> Phosphonoacetaldehyde + Ammonia + Hydrogen peroxide (R13389, EC 1.5.3.27). Catalysed by 2-(methylaminoethyl)phosphonate oxidase: D560_2401.
  3,24-Dioxocholest-4-en-26-oyl-CoA <=> 3-Oxochol-4-en-24-oyl-CoA. 3,24-Dioxocholest-4-en-26-oyl-CoA + CoA <=> 3-Oxochol-4-en-24-oyl-CoA + Propanoyl-CoA (R13467, EC 2.3.1.16). Catalysed by acetyl-CoA acyltransferase: D560_2807.
  3,22-Dioxochol-4-en-24-oyl-CoA <=> 3-Oxopregnene-20-carboxyl-CoA. 3,22-Dioxochol-4-en-24-oyl-CoA + CoA <=> 3-Oxopregnene-20-carboxyl-CoA + Acetyl-CoA (R13471, EC 2.3.1.16). Catalysed by acetyl-CoA acyltransferase: D560_2807.
  3-[(3aS,4S,5R,7aS)-5-Hydroxy-7a-methyl-1-oxooctahydro-1H-inden-4-yl]-3-oxopropanoyl-CoA <=> (3aS,4S,5R,7aS)-5-Hydroxy-7a-methyl-1-oxooctahydro-1H-indene-4-carboxyl-CoA + Acetyl-CoA. 3-[(3aS,4S,5R,7aS)-5-Hydroxy-7a-methyl-1-oxooctahydro-1H-inden-4-yl]-3-oxopropanoyl-CoA + CoA <=> (3aS,4S,5R,7aS)-5-Hydroxy-7a-methyl-1-oxooctahydro-1H-indene-4-carboxyl-CoA + Acetyl-CoA (R13479, EC 2.3.1.16). Catalysed by acetyl-CoA acyltransferase: D560_2807.
  9-Carboxy-6-methyl-3,7-dioxononanoyl-CoA <=> 7-Carboxy-4-methyl-5-oxoheptanoyl-CoA. 9-Carboxy-6-methyl-3,7-dioxononanoyl-CoA + CoA <=> 7-Carboxy-4-methyl-5-oxoheptanoyl-CoA + Acetyl-CoA (R13483, EC 2.3.1.16). Catalysed by acetyl-CoA acyltransferase: D560_2807.

Other genes on the map:
  D560_1662: alpha-methylacyl-CoA racemase [K01796; EC 5.1.99.4]
  D560_3937: putative ferredoxin, 2Fe-2S [K04755]

Modules complete in this genome:
  Ectoine biosynthesis, aspartate => ectoine (M00033)
  Pentose phosphate pathway, non-oxidative phase, fructose-6P => ribose-5P (M00007)
  Catechol ortho-cleavage, catechol => 3-oxoadipate (M00568)
  Phosphate acetyltransferase-acetate kinase pathway, acetyl-CoA => acetate (M00579)
  CAM (Crassulacean acid metabolism), dark (M00168)
  Methylcitrate cycle (M00982)
